Pathway: Metabolic pathways - Haemophilus ducreyi (part 2 of 4)
KEGG pathway hdu01100
Organism: Haemophilus ducreyi (Prokaryotes > Bacteria > other Gammaproteobacteria > Haemophilus)
Projected from a reference pathway through KEGG orthologs, so not all of it need apply to this organism.

## Shikimate pathway, phosphoenolpyruvate + erythrose-4P => chorismate (module M00022, complete in this genome)
(4) 3-Dehydroshikimate <=> Shikimate. Shikimate + NADP+ <=> 3-Dehydroshikimate + NADPH + H+ (R02413, EC 1.1.1.25). Catalysed by shikimate dehydrogenase: aroE (HD_0415).
(5) Shikimate <=> Shikimate 3-phosphate. ATP + Shikimate <=> ADP + Shikimate 3-phosphate (R02412, EC 2.7.1.71). Catalysed by shikimate kinase: aroK (HD_0423).
(6) Shikimate 3-phosphate <=> 5-O-(1-Carboxyvinyl)-3-phosphoshikimate. Phosphoenolpyruvate + Shikimate 3-phosphate <=> Orthophosphate + 5-O-(1-Carboxyvinyl)-3-phosphoshikimate (R03460, EC 2.5.1.19). Catalysed by 3-phosphoshikimate 1-carboxyvinyltransferase: aroA (HD_1383).
(7) 5-O-(1-Carboxyvinyl)-3-phosphoshikimate <=> Chorismate. 5-O-(1-Carboxyvinyl)-3-phosphoshikimate <=> Chorismate + Orthophosphate (R01714, EC 4.2.3.5). Catalysed by chorismate synthase: aroC (HD_1274).

## UDP-MurNAc biosynthesis, Fru-6P => UDP-MurNAc (module M00995, complete in this genome)
(1) D-Fructose 6-phosphate <=> D-Glucosamine 6-phosphate. L-Glutamine + D-Fructose 6-phosphate <=> L-Glutamate + D-Glucosamine 6-phosphate (R00768, EC 2.6.1.16). Catalysed by glutamine---fructose-6-phosphate transaminase (isomerizing): glmS (HD_1894).
(2) D-Glucosamine 6-phosphate <=> alpha-D-Glucosamine 1-phosphate. alpha-D-Glucosamine 1-phosphate <=> D-Glucosamine 6-phosphate (R02060, EC 5.4.2.10). Catalysed by phosphoglucosamine mutase: mrsA (HD_0201).
(3) alpha-D-Glucosamine 1-phosphate <=> N-Acetyl-alpha-D-glucosamine 1-phosphate. Acetyl-CoA + alpha-D-Glucosamine 1-phosphate <=> CoA + N-Acetyl-alpha-D-glucosamine 1-phosphate (R05332, EC 2.3.1.157). Catalysed by bifunctional UDP-N-acetylglucosamine pyrophosphorylase / glucosamine-1-phosphate N-acetyltransferase: glmU (HD_1511).
(4) N-Acetyl-alpha-D-glucosamine 1-phosphate <=> UDP-N-acetyl-alpha-D-glucosamine. UTP + N-Acetyl-alpha-D-glucosamine 1-phosphate <=> Diphosphate + UDP-N-acetyl-alpha-D-glucosamine (R00416, EC 2.7.7.23). Catalysed by bifunctional UDP-N-acetylglucosamine pyrophosphorylase / glucosamine-1-phosphate N-acetyltransferase: glmU.
(5) UDP-N-acetyl-alpha-D-glucosamine <=> UDP-N-acetyl-3-(1-carboxyvinyl)-D-glucosamine. Phosphoenolpyruvate + UDP-N-acetyl-alpha-D-glucosamine <=> UDP-N-acetyl-3-(1-carboxyvinyl)-D-glucosamine + Orthophosphate (R00660, EC 2.5.1.7). Catalysed by UDP-N-acetylglucosamine 1-carboxyvinyltransferase: murA (HD_0253).
(6) UDP-N-acetyl-3-(1-carboxyvinyl)-D-glucosamine <=> UDP-N-acetylmuramate. UDP-N-acetylmuramate + NAD+ <=> UDP-N-acetyl-3-(1-carboxyvinyl)-D-glucosamine + NADH + H+ (R03191, EC 1.3.1.98). Catalysed by UDP-N-acetylmuramate dehydrogenase: murB (HD_0081). Alternatively: UDP-N-acetylmuramate + NADP+ <=> UDP-N-acetyl-3-(1-carboxyvinyl)-D-glucosamine + NADPH + H+ (R03192, EC 1.3.1.98). Catalysed by UDP-N-acetylmuramate dehydrogenase: murB.

## Pyrimidine deoxyribonucleotide biosynthesis, UDP => dTTP (module M00938, complete in this genome)
(1) UDP <=> dUDP. Reaction R02018 (nrdA, nrdB), as in step 7 of module M00053.
(2) dUDP <=> dUTP. Reaction R02331 (ndk), as in step 8 of module M00053.
(3) dUTP <=> dUMP. dUTP + H2O <=> dUMP + Diphosphate (R02100, EC 3.6.1.23). Catalysed by dUTP diphosphatase: dut (HD_0734).
(4) dUMP <=> dTMP. dUMP + 5,10-Methylenetetrahydrofolate <=> Dihydrofolate + dTMP (R02101, EC 2.1.1.45). Catalysed by thymidylate synthase: thyA (HD_1005).
(5) dTMP <=> dTDP. ATP + dTMP <=> ADP + dTDP (R02094, EC 2.7.4.9). Catalysed by dTMP kinase: tmk (HD_1933).
(6) dTDP <=> dTTP. ATP + dTDP <=> ADP + dTTP (R02093, EC 2.7.4.6). Catalysed by nucleoside-diphosphate kinase: ndk.

## Ornithine biosynthesis, glutamate => ornithine (module M00028, complete in this genome)
(1) L-Glutamate <=> N-Acetyl-L-glutamate. Acetyl-CoA + L-Glutamate <=> CoA + N-Acetyl-L-glutamate (R00259, EC 2.3.1.1). Catalysed by amino-acid N-acetyltransferase: argA (HD_1384).
(2) N-Acetyl-L-glutamate <=> N-Acetyl-L-glutamate 5-phosphate. ATP + N-Acetyl-L-glutamate <=> ADP + N-Acetyl-L-glutamate 5-phosphate (R02649, EC 2.7.2.8). Catalysed by acetylglutamate kinase: argB (HD_0891).
(3) N-Acetyl-L-glutamate 5-phosphate <=> N-Acetyl-L-glutamate 5-semialdehyde. N-Acetyl-L-glutamate 5-semialdehyde + Orthophosphate + NADP+ <=> N-Acetyl-L-glutamate 5-phosphate + NADPH + H+ (R03443, EC 1.2.1.38). Catalysed by N-acetyl-gamma-glutamyl-phosphate reductase: argC (HD_0890).
(4) N-Acetyl-L-glutamate 5-semialdehyde <=> N-Acetylornithine. N-Acetylornithine + 2-Oxoglutarate <=> N-Acetyl-L-glutamate 5-semialdehyde + L-Glutamate (R02283, EC 2.6.1.11). Catalysed by acetylornithine/N-succinyldiaminopimelate aminotransferase: argD.
(5) N-Acetylornithine <=> L-Ornithine. N-Acetylornithine + H2O <=> Acetate + L-Ornithine (R00669, EC 3.5.1.16). Catalysed by acetylornithine deacetylase: argE (HD_0566).

## Guanine ribonucleotide biosynthesis, IMP => GDP,GTP (module M00050, complete in this genome)
(1) IMP <=> Xanthosine 5'-phosphate. IMP + NAD+ + H2O <=> Xanthosine 5'-phosphate + NADH + H+ (R01130, EC 1.1.1.205). Catalysed by IMP dehydrogenase: guaB (HD_1503).
(2) Xanthosine 5'-phosphate <=> GMP. ATP + Xanthosine 5'-phosphate + Ammonia <=> AMP + Diphosphate + GMP (R01230, EC 6.3.5.2). Catalysed by GMP synthase (glutamine-hydrolysing): guaA (HD_1504). Alternatively: ATP + Xanthosine 5'-phosphate + L-Glutamine + H2O <=> AMP + Diphosphate + GMP + L-Glutamate (R01231, EC 6.3.5.2). Catalysed by GMP synthase (glutamine-hydrolysing): guaA.
(3) GMP <=> GDP. ATP + GMP <=> ADP + GDP (R00332, EC 2.7.4.8). Catalysed by guanylate kinase: gmk (HD_1830).
(4) GDP <=> GTP. ATP + GDP <=> ADP + GTP (R00330, EC 2.7.4.6). Catalysed by nucleoside-diphosphate kinase: ndk.

## Pyrimidine ribonucleotide biosynthesis, UMP => UDP/UTP,CDP/CTP (module M00052, complete in this genome)
(1) UMP <=> UDP. ATP + UMP <=> ADP + UDP (R00158, EC 2.7.4.22). Catalysed by uridylate kinase: pyrH (HD_1597).
(2) UDP <=> UTP. ATP + UDP <=> ADP + UTP (R00156, EC 2.7.4.6). Catalysed by nucleoside-diphosphate kinase: ndk.
(3) UTP <=> CTP. ATP + UTP + Ammonia <=> ADP + Orthophosphate + CTP (R00571, EC 6.3.4.2). Catalysed by CTP synthase: pyrG (HD_0373). Alternatively: ATP + UTP + L-Glutamine + H2O <=> ADP + Orthophosphate + CTP + L-Glutamate (R00573, EC 6.3.4.2). Catalysed by CTP synthase: pyrG.
(4) CTP <=> CDP. ATP + CDP <=> ADP + CTP (R00570, EC 2.7.4.6). Catalysed by nucleoside-diphosphate kinase: ndk.

## ADP-LDmanHep biosynthesis, sedoheptulose-7P => ADP-LDmanHep (module M00064, complete in this genome)
(1) Sedoheptulose 7-phosphate <=> D-glycero-beta-D-manno-Heptose 7-phosphate (R05645, EC 5.3.1.28). Catalysed by D-sedoheptulose 7-phosphate isomerase: lpcA (HD_1228).
(2) D-glycero-beta-D-manno-Heptose 7-phosphate <=> D-glycero-beta-D-manno-Heptose 1,7-bisphosphate. ATP + D-glycero-beta-D-manno-Heptose 7-phosphate <=> ADP + D-glycero-beta-D-manno-Heptose 1,7-bisphosphate (R05646, EC 2.7.1.167). Catalysed by D-beta-D-heptose 7-phosphate kinase / D-beta-D-heptose 1-phosphate adenosyltransferase: waaE (HD_1182).
(3) D-glycero-beta-D-manno-Heptose 1,7-bisphosphate <=> D-glycero-beta-D-manno-Heptose 1-phosphate. D-glycero-beta-D-manno-Heptose 1,7-bisphosphate + H2O <=> D-glycero-beta-D-manno-Heptose 1-phosphate + Orthophosphate (R05647, EC 3.1.3.82). Catalysed by D-glycero-D-manno-heptose 1,7-bisphosphate phosphatase: HD_1666.
(4) D-glycero-beta-D-manno-Heptose 1-phosphate <=> ADP-D-glycero-beta-D-manno-heptose. ATP + D-glycero-beta-D-manno-Heptose 1-phosphate <=> Diphosphate + ADP-D-glycero-beta-D-manno-heptose (R05644, EC 2.7.7.70). Catalysed by D-beta-D-heptose 7-phosphate kinase / D-beta-D-heptose 1-phosphate adenosyltransferase: waaE.
(5) ADP-D-glycero-beta-D-manno-heptose <=> ADP-L-glycero-beta-D-manno-heptose (R05176, EC 5.1.3.20). Catalysed by ADP-L-glycero-D-manno-heptose 6-epimerase: gmhD (HD_1890).

## Coenzyme A biosynthesis, pantothenate => CoA (module M00120, complete in this genome)
(1) Pantothenate <=> D-4'-Phosphopantothenate. ATP + Pantothenate <=> ADP + D-4'-Phosphopantothenate (R03018, EC 2.7.1.33). Catalysed by type I pantothenate kinase: coaA (HD_0056).
(2) D-4'-Phosphopantothenate <=> (R)-4'-Phosphopantothenoyl-L-cysteine. CTP + D-4'-Phosphopantothenate + L-Cysteine <=> CMP + Diphosphate + (R)-4'-Phosphopantothenoyl-L-cysteine (R04231, EC 6.3.2.5). Catalysed by phosphopantothenoylcysteine decarboxylase / phosphopantothenate---cysteine ligase: dfp (HD_0733).
(3) (R)-4'-Phosphopantothenoyl-L-cysteine <=> Pantetheine 4'-phosphate. (R)-4'-Phosphopantothenoyl-L-cysteine <=> Pantetheine 4'-phosphate + CO2 (R03269, EC 4.1.1.36). Catalysed by phosphopantothenoylcysteine decarboxylase / phosphopantothenate---cysteine ligase: dfp.
(4) Pantetheine 4'-phosphate <=> Dephospho-CoA. ATP + Pantetheine 4'-phosphate <=> Diphosphate + Dephospho-CoA (R03035, EC 2.7.7.3). Catalysed by pantetheine-phosphate adenylyltransferase: coaD (HD_0453).
(5) Dephospho-CoA <=> CoA. ATP + Dephospho-CoA <=> ADP + CoA (R00130, EC 2.7.1.24). Catalysed by dephospho-CoA kinase: coaE (HD_1127).

## Biotin biosynthesis, pimeloyl-ACP/CoA => biotin (module M00123, complete in this genome)
(1) Pimeloyl-[acyl-carrier protein] <=> 8-Amino-7-oxononanoate. Pimeloyl-[acyl-carrier protein] + L-Alanine <=> 8-Amino-7-oxononanoate + Acyl-carrier protein + CO2 (R10124, EC 2.3.1.47). Catalysed by 8-amino-7-oxononanoate synthase: bioF (HD_1684).
(2) New starting compound: Pimeloyl-CoA <=> 8-Amino-7-oxononanoate. Pimeloyl-CoA + L-Alanine <=> 8-Amino-7-oxononanoate + CoA + CO2 (R03210, EC 2.3.1.47). Catalysed by 8-amino-7-oxononanoate synthase: bioF.
(3) 8-Amino-7-oxononanoate <=> 7,8-Diaminononanoate. S-Adenosyl-L-methionine + 8-Amino-7-oxononanoate <=> S-Adenosyl-4-methylthio-2-oxobutanoate + 7,8-Diaminononanoate (R03231, EC 2.6.1.62). Catalysed by adenosylmethionine---8-amino-7-oxononanoate aminotransferase: bioA (HD_1685).
(4) 7,8-Diaminononanoate <=> Dethiobiotin. ATP + 7,8-Diaminononanoate + CO2 <=> ADP + Orthophosphate + Dethiobiotin (R03182, EC 6.3.3.3). Catalysed by dethiobiotin synthetase: bioD1 (HD_1480), bioD2 (HD_1680).
(5) Dethiobiotin <=> Biotin. Dethiobiotin + Sulfur donor + 2 S-Adenosyl-L-methionine + 2 e- + 2 H+ <=> Biotin + 2 L-Methionine + 2 5'-Deoxyadenosine (R01078, EC 2.8.1.6). Catalysed by biotin synthase: bioB (HD_1007).

## Ascorbate degradation, ascorbate => D-xylulose-5P (module M00550, complete in this genome)
(1) Ascorbate <=> L-Ascorbate 6-phosphate. Protein N(pi)-phospho-L-histidine + Ascorbate <=> Protein histidine + L-Ascorbate 6-phosphate (R07671, EC 2.7.1.194). Catalysed by ascorbate PTS system EIIA or EIIAB component: HD_1859; ascorbate PTS system EIIB component: sgaT (HD_1860).
(2) L-Ascorbate 6-phosphate <=> 3-Dehydro-L-gulonate 6-phosphate. L-Ascorbate 6-phosphate + H2O <=> 3-Dehydro-L-gulonate 6-phosphate (R07677, EC 3.1.1.-). Catalysed by L-ascorbate 6-phosphate lactonase: HD_1861.
(3) 3-Dehydro-L-gulonate 6-phosphate <=> L-Xylulose 5-phosphate. 3-Dehydro-L-gulonate 6-phosphate + H+ <=> L-Xylulose 5-phosphate + CO2 (R07125, EC 4.1.1.85). Catalysed by 3-dehydro-L-gulonate-6-phosphate decarboxylase: sgaH (HD_1857).
(4) L-Xylulose 5-phosphate <=> L-Ribulose 5-phosphate. L-Ribulose 5-phosphate <=> L-Xylulose 5-phosphate (R03244, EC 5.1.3.22). Catalysed by L-ribulose-5-phosphate 3-epimerase: sgbU (HD_1864).
(5) L-Ribulose 5-phosphate <=> D-Xylulose 5-phosphate (R05850, EC 5.1.3.4). Catalysed by L-ribulose-5-phosphate 4-epimerase: sgbE (HD_1866).

## Molybdenum cofactor biosynthesis, GTP => molybdenum cofactor (module M00880, complete in this genome)
(1) GTP <=> (8S)-3',8-Cyclo-7,8-dihydroguanosine 5'-triphosphate. GTP + S-Adenosyl-L-methionine + Reduced acceptor <=> (8S)-3',8-Cyclo-7,8-dihydroguanosine 5'-triphosphate + 5'-Deoxyadenosine + L-Methionine + Acceptor (R09394, EC 4.1.99.22). Catalysed by GTP 3',8-cyclase: moaA (HD_1392).
(2) (8S)-3',8-Cyclo-7,8-dihydroguanosine 5'-triphosphate <=> Precursor Z. (8S)-3',8-Cyclo-7,8-dihydroguanosine 5'-triphosphate + H2O <=> Precursor Z + Diphosphate (R11372, EC 4.6.1.17). Catalysed by cyclic pyranopterin monophosphate synthase: moaC (HD_1391).
(3) Precursor Z <=> Molybdopterin. Precursor Z + 2 Thiocarboxy-[sulfur-carrier protein] <=> Molybdopterin + 2 Sulfur-carrier protein (R09395, EC 2.8.1.12). Catalysed by molybdopterin synthase catalytic subunit: moaE (HD_1389).
(4) Molybdopterin <=> Adenylated molybdopterin. ATP + Molybdopterin <=> Diphosphate + Adenylated molybdopterin (R09726, EC 2.7.7.75). Catalysed by molybdopterin adenylyltransferase: mog (HD_0061).
(5) Adenylated molybdopterin <=> Molybdoenzyme molybdenum cofactor. Adenylated molybdopterin + Molybdate <=> Molybdoenzyme molybdenum cofactor + AMP + H2O (R09735, EC 2.10.1.1). Catalysed by molybdopterin molybdotransferase: moeA (HD_1767).

## Adenine ribonucleotide biosynthesis, IMP => ADP,ATP (module M00049, complete in this genome)
(1) IMP <=> N6-(1,2-Dicarboxyethyl)-AMP. GTP + IMP + L-Aspartate <=> GDP + Orthophosphate + N6-(1,2-Dicarboxyethyl)-AMP (R01135, EC 6.3.4.4). Catalysed by adenylosuccinate synthase: purA (HD_1807).
(2) N6-(1,2-Dicarboxyethyl)-AMP <=> AMP. N6-(1,2-Dicarboxyethyl)-AMP <=> Fumarate + AMP (R01083, EC 4.3.2.2). Catalysed by adenylosuccinate lyase: purB (HD_1649).
(3) AMP <=> ADP. ATP + AMP <=> 2 ADP (R00127, EC 2.7.4.3). Catalysed by adenylate kinase: adk (HD_0826).
(4) ADP <=> ATP. ATP + NDP <=> ADP + Nucleoside triphosphate (R00331, EC 2.7.4.6). Catalysed by nucleoside-diphosphate kinase: ndk.

## CMP-KDO biosynthesis, ribulose-5P => CMP-KDO (module M00063, complete in this genome)
(1) D-Ribulose 5-phosphate <=> D-Arabinose 5-phosphate. D-Arabinose 5-phosphate <=> D-Ribulose 5-phosphate (R01530, EC 5.3.1.13). Catalysed by arabinose-5-phosphate isomerase: kpsF (HD_1168).
(2) D-Arabinose 5-phosphate <=> 3-Deoxy-D-manno-octulosonate 8-phosphate. 3-Deoxy-D-manno-octulosonate 8-phosphate + Orthophosphate <=> Phosphoenolpyruvate + D-Arabinose 5-phosphate + H2O (R03254, EC 2.5.1.55). Catalysed by 2-dehydro-3-deoxyphosphooctonate aldolase (KDO 8-P synthase): kdsA (HD_0857).
(3) 3-Deoxy-D-manno-octulosonate 8-phosphate <=> 3-Deoxy-D-manno-octulosonate. 3-Deoxy-D-manno-octulosonate 8-phosphate + H2O <=> 3-Deoxy-D-manno-octulosonate + Orthophosphate (R03350, EC 3.1.3.45). Catalysed by 3-deoxy-D-manno-octulosonate 8-phosphate phosphatase (KDO 8-P phosphatase): HD_0297.
(4) 3-Deoxy-D-manno-octulosonate <=> CMP-3-deoxy-D-manno-octulosonate. CTP + 3-Deoxy-D-manno-octulosonate <=> Diphosphate + CMP-3-deoxy-D-manno-octulosonate (R03351, EC 2.7.7.38). Catalysed by 3-deoxy-manno-octulosonate cytidylyltransferase (CMP-KDO synthetase): kdsB (HD_0334).

## Fatty acid biosynthesis, initiation (module M00082, complete in this genome)
(1) Acetyl-CoA <=> Malonyl-CoA. ATP + Acetyl-CoA + HCO3- <=> ADP + Orthophosphate + Malonyl-CoA (R00742, EC 6.4.1.2). Catalysed by acetyl-CoA carboxylase, biotin carboxylase subunit: accC (HD_0635); acetyl-CoA carboxylase carboxyl transferase subunit alpha: accA (HD_0051); acetyl-CoA carboxylase carboxyl transferase subunit beta: accD (HD_1466); acetyl-CoA carboxylase biotin carboxyl carrier protein: accB (HD_0634).
(2) Malonyl-CoA <=> Malonyl-[acyl-carrier protein]. Malonyl-CoA + Acyl-carrier protein <=> CoA + Malonyl-[acyl-carrier protein] (R01626, EC 2.3.1.39). Catalysed by [acyl-carrier-protein] S-malonyltransferase: fabD (HD_0707).
(3) From the substrate of step 1: Acetyl-CoA <=> Acetyl-[acyl-carrier protein]. Reaction R01624. No gene is listed for this step.
(4) Acetyl-[acyl-carrier protein] + Malonyl-[acyl-carrier protein] <=> Acetoacetyl-[acp]. Reaction R04355 (fabB), as in step 1 of module M00083.
- Alternative to steps 3-4: Acetyl-CoA + Malonyl-[acyl-carrier protein] <=> Acetoacetyl-[acp]. Acetyl-CoA + Malonyl-[acyl-carrier protein] <=> Acetoacetyl-[acp] + CoA + CO2 (R10707, EC 2.3.1.180). Catalysed by 3-oxoacyl-[acyl-carrier-protein] synthase III: fabH (HD_0774).

## Lipoic acid biosynthesis, plants and bacteria, octanoyl-ACP => dihydrolipoyl-E2/H (module M00881, complete in this genome)
(1) Octanoyl-[acp] <=> [Lipoyl-carrier protein E2]-N6-octanoyl-L-lysine. Octanoyl-[acp] + Lipoyl-carrier protein E2 <=> [Lipoyl-carrier protein E2]-N6-octanoyl-L-lysine + Acyl-carrier protein (R12427, EC 2.3.1.181). Catalysed by lipoyl(octanoyl) transferase: lipB (HD_2013).
(2) [Lipoyl-carrier protein E2]-N6-octanoyl-L-lysine <=> Enzyme N6-(dihydrolipoyl)lysine. [Lipoyl-carrier protein E2]-N6-octanoyl-L-lysine + [Fe-S] cluster scaffold protein carrying a [4Fe-4S]2+ cluster + 2 S-Adenosyl-L-methionine + 2 Reduced [2Fe-2S] ferredoxin + 8 H+ <=> Enzyme N6-(dihydrolipoyl)lysine + [Fe-S] cluster scaffold protein + 2 Hydrogen sulfide + 4 Fe2+ + 2 L-Methionine + 2 5'-Deoxyadenosine + 2 Oxidized [2Fe-2S] ferredoxin (R12423, EC 2.8.1.8). Catalysed by lipoyl synthase: lipA (HD_2012).
(3) From the substrate of step 1: Octanoyl-[acp] <=> [Glycine cleavage system H]-N6-octanoyl-L-lysine. Octanoyl-[acp] + Glycine cleavage system H <=> [Glycine cleavage system H]-N6-octanoyl-L-lysine + Acyl-carrier protein (R12428, EC 2.3.1.181). Catalysed by lipoyl(octanoyl) transferase: lipB.
(4) [Glycine cleavage system H]-N6-octanoyl-L-lysine <=> Dihydrolipoylprotein. [Glycine cleavage system H]-N6-octanoyl-L-lysine + [Fe-S] cluster scaffold protein carrying a [4Fe-4S]2+ cluster + 2 S-Adenosyl-L-methionine + 2 Reduced [2Fe-2S] ferredoxin + 8 H+ <=> Dihydrolipoylprotein + [Fe-S] cluster scaffold protein + 2 Hydrogen sulfide + 4 Fe2+ + 2 L-Methionine + 2 5'-Deoxyadenosine + 2 Oxidized [2Fe-2S] ferredoxin (R12424, EC 2.8.1.8). Catalysed by lipoyl synthase: lipA.

## dTDP-D-Fuc4NAc biosynthesis, Glc-1P => dTDP-D-Fuc4NAc (module M01025, complete in this genome)
(1) D-Glucose 1-phosphate <=> dTDP-glucose. dTTP + D-Glucose 1-phosphate <=> Diphosphate + dTDP-glucose (R02328, EC 2.7.7.24). Catalysed by glucose-1-phosphate thymidylyltransferase: rmlA (HD_0688).
(2) dTDP-glucose <=> dTDP-4-oxo-6-deoxy-D-glucose. dTDP-glucose <=> dTDP-4-oxo-6-deoxy-D-glucose + H2O (R06513, EC 4.2.1.46). Catalysed by dTDP-glucose 4,6-dehydratase: rmlB (HD_0687).
(3) dTDP-4-oxo-6-deoxy-D-glucose <=> dTDP-4-amino-4,6-dideoxy-D-galactose. dTDP-4-amino-4,6-dideoxy-D-galactose + 2-Oxoglutarate <=> dTDP-4-oxo-6-deoxy-D-glucose + L-Glutamate (R04438, EC 2.6.1.59). Catalysed by dTDP-4-amino-4,6-dideoxygalactose transaminase: wecE (HD_1840).
(4) dTDP-4-amino-4,6-dideoxy-D-galactose <=> dTDP-4-acetamido-4,6-dideoxy-alpha-D-galactose. Acetyl-CoA + dTDP-4-amino-4,6-dideoxy-D-galactose <=> CoA + dTDP-4-acetamido-4,6-dideoxy-alpha-D-galactose (R10142, EC 2.3.1.210). Catalysed by dTDP-4-amino-4,6-dideoxy-D-galactose acyltransferase: wecD (HD_1841).

## Phosphatidylethanolamine (PE) biosynthesis, PA => PS => PE (module M00093, complete in this genome)
(1) Phosphatidate <=> CDP-diacylglycerol. CTP + Phosphatidate <=> Diphosphate + CDP-diacylglycerol (R01799, EC 2.7.7.41). Catalysed by phosphatidate cytidylyltransferase: cdsA (HD_1193).
(2) CDP-diacylglycerol <=> Phosphatidylserine. CDP-diacylglycerol + L-Serine <=> CMP + Phosphatidylserine (R01800, EC 2.7.8.8). Catalysed by CDP-diacylglycerol---serine O-phosphatidyltransferase: pssA (HD_0271).
(3) Phosphatidylserine <=> Phosphatidylethanolamine. Phosphatidylserine <=> Phosphatidylethanolamine + CO2 (R02055, EC 4.1.1.65). Catalysed by phosphatidylserine decarboxylase: psd (HD_0649).

## Arginine biosynthesis, ornithine => arginine (module M00844, complete in this genome)
(1) Carbamoyl phosphate + L-Ornithine <=> L-Citrulline. Carbamoyl phosphate + L-Ornithine <=> Orthophosphate + L-Citrulline (R01398, EC 2.1.3.3). Catalysed by ornithine carbamoyltransferase: arcB1 (HD_0232).
(2) L-Citrulline + L-Aspartate <=> N-(L-Arginino)succinate. ATP + L-Citrulline + L-Aspartate <=> AMP + Diphosphate + N-(L-Arginino)succinate (R01954, EC 6.3.4.5). Catalysed by argininosuccinate synthase: argG (HD_1204).
(3) N-(L-Arginino)succinate <=> L-Arginine + Fumarate. N-(L-Arginino)succinate <=> Fumarate + L-Arginine (R01086, EC 4.3.2.1). Catalysed by argininosuccinate lyase: argH (HD_1033).

## Cysteine biosynthesis, serine => cysteine (module M00021, complete in this genome)
(1) L-Serine <=> O-Acetyl-L-serine. L-Serine + Acetyl-CoA <=> O-Acetyl-L-serine + CoA (R00586, EC 2.3.1.30). Catalysed by serine O-acetyltransferase: cysE (HD_0659).
(2) O-Acetyl-L-serine + Hydrogen sulfide <=> L-Cysteine. O-Acetyl-L-serine + Hydrogen sulfide <=> L-Cysteine + Acetate (R00897, EC 2.5.1.47). Catalysed by cysteine synthase: cysK (HD_0896).

## Phosphate acetyltransferase-acetate kinase pathway, acetyl-CoA => acetate (module M00579, complete in this genome)
(1) Acetyl-CoA <=> Acetyl phosphate. Acetyl-CoA + Orthophosphate <=> CoA + Acetyl phosphate (R00230, EC 2.3.1.8). Catalysed by phosphate acetyltransferase: pta (HD_1457).
(2) Acetyl phosphate <=> Acetate. ATP + Acetate <=> ADP + Acetyl phosphate (R00315, EC 2.7.2.1). Catalysed by acetate kinase: ackA (HD_1456).

## UDP-ManNAcA biosynthesis, UDP-GlcNAc => UDP-ManNAcA (module M01014, complete in this genome)
(1) UDP-N-acetyl-alpha-D-glucosamine <=> UDP-N-acetyl-D-mannosamine (R00420, EC 5.1.3.14). Catalysed by UDP-N-acetylglucosamine 2-epimerase (non-hydrolysing): wecB (HD_1843).
(2) UDP-N-acetyl-D-mannosamine <=> UDP-N-acetyl-D-mannosaminouronate. UDP-N-acetyl-D-mannosamine + 2 NAD+ + H2O <=> UDP-N-acetyl-D-mannosaminouronate + 2 NADH + 2 H+ (R03317, EC 1.1.1.336). Catalysed by UDP-N-acetyl-D-mannosaminuronic acid dehydrogenase: wecC (HD_1842).

## Glycolysis (Embden-Meyerhof pathway), glucose => pyruvate (module M00001, partly present)
(1) alpha-D-Glucose <=> alpha-D-Glucose 6-phosphate. Reaction R01786 or R02189 or R09085. No gene is listed for this step.
(2) alpha-D-Glucose 6-phosphate <=> D-Fructose 6-phosphate. Reaction R13199 (pgi), as in step 9 of module M00004.
(3) D-Fructose 6-phosphate <=> D-Fructose 1,6-bisphosphate. ATP + D-Fructose 6-phosphate <=> ADP + D-Fructose 1,6-bisphosphate (R00756, EC 2.7.1.11). Catalysed by 6-phosphofructokinase 1: pfkA (HD_0465).
(4) D-Fructose 1,6-bisphosphate <=> Glycerone phosphate + D-Glyceraldehyde 3-phosphate. Reaction R01068 (fbaA), as in step 7 of module M00003.
(5) Glycerone phosphate <=> D-Glyceraldehyde 3-phosphate. Reaction R01015 (tpiA), as in step 6 of module M00003.
(6) D-Glyceraldehyde 3-phosphate <=> 3-Phospho-D-glyceroyl phosphate. Reaction R01061 (gapA), as in step 5 of module M00003.
(7) 3-Phospho-D-glyceroyl phosphate <=> 3-Phospho-D-glycerate. Reaction R01512 (pgk), as in step 4 of module M00003.
(8) 3-Phospho-D-glycerate <=> 2-Phospho-D-glycerate. Reaction R01518 (gpmA), as in step 3 of module M00003.
(9) 2-Phospho-D-glycerate <=> Phosphoenolpyruvate. Reaction R00658 (eno), as in step 2 of module M00003.
(10) Phosphoenolpyruvate <=> Pyruvate. ATP + Pyruvate <=> ADP + Phosphoenolpyruvate (R00200, EC 2.7.1.40). Catalysed by pyruvate kinase: pykA (HD_0446).

## Riboflavin biosynthesis, plants and bacteria, GTP => riboflavin/FMN/FAD (module M00125, partly present)
(1) GTP <=> 2,5-Diamino-6-(5-phospho-D-ribosylamino)pyrimidin-4(3H)-one. GTP + 4 H2O <=> Formate + 2,5-Diamino-6-(5-phospho-D-ribosylamino)pyrimidin-4(3H)-one + 2 Orthophosphate (R00425, EC 3.5.4.25). Catalysed by 3,4-dihydroxy 2-butanone 4-phosphate synthase / GTP cyclohydrolase II: ribAB (HD_1163).
(2) 2,5-Diamino-6-(5-phospho-D-ribosylamino)pyrimidin-4(3H)-one <=> 5-Amino-6-(5'-phosphoribosylamino)uracil. 2,5-Diamino-6-(5-phospho-D-ribosylamino)pyrimidin-4(3H)-one + H2O <=> 5-Amino-6-(5'-phosphoribosylamino)uracil + Ammonia (R03459, EC 3.5.4.26). Catalysed by diaminohydroxyphosphoribosylaminopyrimidine deaminase / 5-amino-6-(5-phosphoribosylamino)uracil reductase: ribD (HD_1161).
(3) 5-Amino-6-(5'-phosphoribosylamino)uracil <=> 5-Amino-6-(5'-phospho-D-ribitylamino)uracil. 5-Amino-6-(5'-phospho-D-ribitylamino)uracil + NADP+ <=> 5-Amino-6-(5'-phosphoribosylamino)uracil + NADPH + H+ (R03458, EC 1.1.1.193). Catalysed by diaminohydroxyphosphoribosylaminopyrimidine deaminase / 5-amino-6-(5-phosphoribosylamino)uracil reductase: ribD.
(4) 5-Amino-6-(5'-phospho-D-ribitylamino)uracil <=> 5-Amino-6-(1-D-ribitylamino)uracil. Reaction R07280. No gene is listed for this step.
(5) New starting compound: D-Ribulose 5-phosphate <=> L-3,4-Dihydroxybutan-2-one 4-phosphate. D-Ribulose 5-phosphate <=> L-3,4-Dihydroxybutan-2-one 4-phosphate + Formate (R07281, EC 4.1.99.12). Catalysed by 3,4-dihydroxy 2-butanone 4-phosphate synthase / GTP cyclohydrolase II: ribAB.
(6) 5-Amino-6-(1-D-ribitylamino)uracil + L-3,4-Dihydroxybutan-2-one 4-phosphate <=> 6,7-Dimethyl-8-(D-ribityl)lumazine. 5-Amino-6-(1-D-ribitylamino)uracil + L-3,4-Dihydroxybutan-2-one 4-phosphate <=> 6,7-Dimethyl-8-(D-ribityl)lumazine + 2 H2O + Orthophosphate (R04457, EC 2.5.1.78). Catalysed by 6,7-dimethyl-8-ribityllumazine synthase: ribH (HD_1165).
(7) 6,7-Dimethyl-8-(D-ribityl)lumazine <=> Riboflavin. 2 6,7-Dimethyl-8-(D-ribityl)lumazine <=> Riboflavin + 5-Amino-6-(1-D-ribitylamino)uracil (R00066, EC 2.5.1.9). Catalysed by riboflavin synthase: ribE (HD_1162).
(8) Riboflavin <=> FMN. ATP + Riboflavin <=> ADP + FMN (R00549, EC 2.7.1.26). Catalysed by riboflavin kinase / FMN adenylyltransferase: ribF (HD_0273).
(9) FMN <=> FAD. ATP + FMN <=> Diphosphate + FAD (R00161, EC 2.7.7.2). Catalysed by riboflavin kinase / FMN adenylyltransferase: ribF.

## C5 isoprenoid biosynthesis, non-mevalonate pathway (module M00096, partly present)
(1) D-Glyceraldehyde 3-phosphate + Pyruvate <=> 1-Deoxy-D-xylulose 5-phosphate. Pyruvate + D-Glyceraldehyde 3-phosphate <=> 1-Deoxy-D-xylulose 5-phosphate + CO2 (R05636, EC 2.2.1.7). Catalysed by 1-deoxy-D-xylulose-5-phosphate synthase: dxs (HD_0441).
(2) 1-Deoxy-D-xylulose 5-phosphate <=> 2-C-Methyl-D-erythritol 4-phosphate. 2-C-Methyl-D-erythritol 4-phosphate + NADP+ <=> 1-Deoxy-D-xylulose 5-phosphate + NADPH + H+ (R05688, EC 1.1.1.267). Catalysed by 1-deoxy-D-xylulose-5-phosphate reductoisomerase: dxr (HD_1186).
(3) 2-C-Methyl-D-erythritol 4-phosphate <=> 4-(Cytidine 5'-diphospho)-2-C-methyl-D-erythritol. 2-C-Methyl-D-erythritol 4-phosphate + CTP <=> 4-(Cytidine 5'-diphospho)-2-C-methyl-D-erythritol + Diphosphate (R05633, EC 2.7.7.60). Catalysed by 2-C-methyl-D-erythritol 4-phosphate cytidylyltransferase: ispD (HD_1329).
(4) 4-(Cytidine 5'-diphospho)-2-C-methyl-D-erythritol <=> 2-Phospho-4-(cytidine 5'-diphospho)-2-C-methyl-D-erythritol. 4-(Cytidine 5'-diphospho)-2-C-methyl-D-erythritol + ATP <=> 2-Phospho-4-(cytidine 5'-diphospho)-2-C-methyl-D-erythritol + ADP (R05634, EC 2.7.1.148). Catalysed by 4-diphosphocytidyl-2-C-methyl-D-erythritol kinase: ispE (HD_1628).
(5) 2-Phospho-4-(cytidine 5'-diphospho)-2-C-methyl-D-erythritol <=> 2-C-Methyl-D-erythritol 2,4-cyclodiphosphate. 2-Phospho-4-(cytidine 5'-diphospho)-2-C-methyl-D-erythritol <=> 2-C-Methyl-D-erythritol 2,4-cyclodiphosphate + CMP (R05637, EC 4.6.1.12). Catalysed by 2-C-methyl-D-erythritol 2,4-cyclodiphosphate synthase: ispF (HD_1328).
(6) 2-C-Methyl-D-erythritol 2,4-cyclodiphosphate <=> 1-Hydroxy-2-methyl-2-butenyl 4-diphosphate. 2-C-Methyl-D-erythritol 2,4-cyclodiphosphate + 2 Reduced ferredoxin <=> 1-Hydroxy-2-methyl-2-butenyl 4-diphosphate + H2O + 2 Oxidized ferredoxin (R08689, EC 1.17.7.1). Catalysed by (E)-4-hydroxy-3-methylbut-2-enyl-diphosphate synthase: ispG (HD_1037). Alternatively: 1-Hydroxy-2-methyl-2-butenyl 4-diphosphate + H2O + Oxidized flavodoxin <=> 2-C-Methyl-D-erythritol 2,4-cyclodiphosphate + Reduced flavodoxin (R10859, EC 1.17.7.3). Catalysed by (E)-4-hydroxy-3-methylbut-2-enyl-diphosphate synthase: ispG.
(7) 1-Hydroxy-2-methyl-2-butenyl 4-diphosphate <=> Isopentenyl diphosphate. 1-Hydroxy-2-methyl-2-butenyl 4-diphosphate + 2 Reduced ferredoxin + 2 H+ <=> Isopentenyl diphosphate + 2 Oxidized ferredoxin + H2O (R05884, EC 1.17.7.4). Catalysed by 4-hydroxy-3-methylbut-2-en-1-yl diphosphate reductase: ispH (HD_0064).
(8) Isopentenyl diphosphate <=> Dimethylallyl diphosphate. Reaction R01123. No gene is listed for this step.

## De novo purine biosynthesis, PRPP + glutamine => IMP (module M00048, partly present)
(1) 5-Phospho-alpha-D-ribose 1-diphosphate + L-Glutamine <=> 5-Phosphoribosylamine. Reaction R01072. No gene is listed for this step.
(2) 5-Phosphoribosylamine <=> 5'-Phosphoribosylglycinamide. Reaction R04144. No gene is listed for this step.
(3) 5'-Phosphoribosylglycinamide <=> 5'-Phosphoribosyl-N-formylglycinamide. Formate + ATP + 5'-Phosphoribosylglycinamide <=> ADP + Orthophosphate + 5'-Phosphoribosyl-N-formylglycinamide (R06974, EC 6.3.1.21). Catalysed by phosphoribosylglycinamide formyltransferase 2: purT (HD_0548).
(4) 5'-Phosphoribosyl-N-formylglycinamide <=> 2-(Formamido)-N1-(5'-phosphoribosyl)acetamidine. Reaction R04463. No gene is listed for this step.
(5) 2-(Formamido)-N1-(5'-phosphoribosyl)acetamidine <=> Aminoimidazole ribotide. ATP + 2-(Formamido)-N1-(5'-phosphoribosyl)acetamidine <=> ADP + Orthophosphate + Aminoimidazole ribotide (R04208, EC 6.3.3.1). Catalysed by phosphoribosylformylglycinamidine cyclo-ligase: purM (HD_0561).
(6) Aminoimidazole ribotide <=> 5-Carboxyamino-1-(5-phospho-D-ribosyl)imidazole. ATP + Aminoimidazole ribotide + HCO3- <=> ADP + Orthophosphate + 5-Carboxyamino-1-(5-phospho-D-ribosyl)imidazole (R07404, EC 6.3.4.18). Catalysed by 5-(carboxyamino)imidazole ribonucleotide synthase: HD_1421, HD_1423.
(7) 5-Carboxyamino-1-(5-phospho-D-ribosyl)imidazole <=> 1-(5-Phospho-D-ribosyl)-5-amino-4-imidazolecarboxylate (R07405, EC 5.4.99.18). Catalysed by 5-(carboxyamino)imidazole ribonucleotide mutase: purE (HD_1424).
(8) 1-(5-Phospho-D-ribosyl)-5-amino-4-imidazolecarboxylate <=> 1-(5'-Phosphoribosyl)-5-amino-4-(N-succinocarboxamide)-imidazole. Reaction R04591. No gene is listed for this step.
(9) 1-(5'-Phosphoribosyl)-5-amino-4-(N-succinocarboxamide)-imidazole <=> 1-(5'-Phosphoribosyl)-5-amino-4-imidazolecarboxamide. 1-(5'-Phosphoribosyl)-5-amino-4-(N-succinocarboxamide)-imidazole <=> Fumarate + 1-(5'-Phosphoribosyl)-5-amino-4-imidazolecarboxamide (R04559, EC 4.3.2.2). Catalysed by adenylosuccinate lyase: purB.
(10) 1-(5'-Phosphoribosyl)-5-amino-4-imidazolecarboxamide <=> 1-(5'-Phosphoribosyl)-5-formamido-4-imidazolecarboxamide. 10-Formyltetrahydrofolate + 1-(5'-Phosphoribosyl)-5-amino-4-imidazolecarboxamide <=> Tetrahydrofolate + 1-(5'-Phosphoribosyl)-5-formamido-4-imidazolecarboxamide (R04560, EC 2.1.2.3). Catalysed by phosphoribosylaminoimidazolecarboxamide formyltransferase / IMP cyclohydrolase: purH (HD_1703).
(11) 1-(5'-Phosphoribosyl)-5-formamido-4-imidazolecarboxamide <=> IMP. IMP + H2O <=> 1-(5'-Phosphoribosyl)-5-formamido-4-imidazolecarboxamide (R01127, EC 3.5.4.10). Catalysed by phosphoribosylaminoimidazolecarboxamide formyltransferase / IMP cyclohydrolase: purH.

## Ubiquinone biosynthesis, prokaryotes, chorismate (+ polyprenyl-PP) => ubiquinol (module M00117, partly present)
(1) Chorismate <=> 4-Hydroxybenzoate. Reaction R01302. No gene is listed for this step.
(2) 4-Hydroxybenzoate + all-trans-Polyprenyl diphosphate <=> 4-Hydroxy-3-polyprenylbenzoate. all-trans-Polyprenyl diphosphate + 4-Hydroxybenzoate <=> 4-Hydroxy-3-polyprenylbenzoate + Diphosphate (R05000, EC 2.5.1.39). Catalysed by 4-hydroxybenzoate polyprenyltransferase: ubiA (HD_1647).
(3) 4-Hydroxy-3-polyprenylbenzoate <=> 2-Polyprenylphenol. 2-Polyprenylphenol + CO2 <=> 4-Hydroxy-3-polyprenylbenzoate (R04985, EC 4.1.1.98). Catalysed by 4-hydroxy-3-polyprenylbenzoate decarboxylase: ubiD (HD_0197); flavin prenyltransferase: ubiX (HD_1360).
(4) 2-Polyprenylphenol <=> 2-Polyprenyl-6-hydroxyphenol. 2-Polyprenylphenol + NADPH + H+ + Oxygen <=> 2-Polyprenyl-6-hydroxyphenol + NADP+ + H2O (R08768, EC 1.14.13.240). Catalysed by 2-polyprenylphenol 6-hydroxylase: visC (HD_0582).
(5) 2-Polyprenyl-6-hydroxyphenol <=> 2-Polyprenyl-6-methoxyphenol. 2-Polyprenyl-6-hydroxyphenol + S-Adenosyl-L-methionine <=> 2-Polyprenyl-6-methoxyphenol + S-Adenosyl-L-homocysteine (R08769, EC 2.1.1.222). Catalysed by 2-polyprenyl-6-hydroxyphenyl methylase / 3-demethylubiquinone-9 3-methyltransferase: ubiG (HD_1750).
(6) 2-Polyprenyl-6-methoxyphenol <=> 2-Methoxy-6-all-trans-polyprenyl-1,4-benzoquinol. Reaction R12658. No gene is listed for this step.
(7) 2-Methoxy-6-all-trans-polyprenyl-1,4-benzoquinol <=> 5-Methoxy-2-methyl-3-(all-trans-polyprenyl)benzene-1,4-diol. S-Adenosyl-L-methionine + 2-Methoxy-6-all-trans-polyprenyl-1,4-benzoquinol <=> S-Adenosyl-L-homocysteine + 5-Methoxy-2-methyl-3-(all-trans-polyprenyl)benzene-1,4-diol (R09737, EC 2.1.1.201). Catalysed by demethylmenaquinone methyltransferase / 2-methoxy-6-polyprenyl-1,4-benzoquinol methylase: ubiE.
